Nitrogen cycle - Chondrus crispus (carragheen)
KEGG pathway ccp01310
Organism: Chondrus crispus (carragheen) (Eukaryotes > Plants > Red algae > Florideophyceae)
Derived from the reference map by orthology, which does not show that the pathway is active here.
Only part of this genome's gene assignments is listed here.
Class: Pathway map

This map is essentially the same as map00910 Nitrogen metabolism, but an emphasis here is how chemical compounds are transformed as a biogeochemical cycle and how different microorganisms are involved in specific transformation processes represented by KEGG module M numbers. They include: nitrogen fixation of converting atmospheric nitrogen to ammonia by diazotrophs, such as Rhizobium and Klebsiella, nitrification or oxidation of ammonia to nitrite and nitrate by denitrifying bacteria, such as Nitrosospira, denitrification or reduction of nitrate ultimately to molecular nitrogen by denitrifying bacteria, such as Pseudomonas, dissimilatory nitrate reduction from nitrate to ammonia by many bacteria including Enterobacteria, and annamox or anaerobic ammonium oxidation for conversion of nitrite and ammonium ion directly to molecular nitrogen by certain Planctomycetota. In the nitrogen cycle, eukaryotes are involved only in the energy-consuming assimilatory nitrate reduction. More details of organism groups responsible for each transformation step can be viewed from Taxonomy mapping.

Assimilatory nitrate reduction, nitrate => ammonia (module M00531, complete in this genome):
1) Nitrate => Nitrite. Nitrite + NAD+ + H2O <=> Nitrate + NADH + H+ (R00794, EC 1.7.1.1, 1.7.1.2). Catalysed by nitrate reductase (NAD(P)H): CHC_T00003369001, CHC_T00008899001. Alternatively: Nitrite + NADP+ + H2O <=> Nitrate + NADPH + H+ (R00796, EC 1.7.1.2, 1.7.1.3). Catalysed by nitrate reductase (NAD(P)H): CHC_T00003369001, CHC_T00008899001.
2) Nitrite => Ammonia. Ammonia + 2 H2O + 6 Oxidized ferredoxin <=> Nitrite + 6 Reduced ferredoxin + 6 H+ (R00790, EC 1.7.7.1). Catalysed by ferredoxin-nitrite reductase: CHC_T00003048001.

Modules complete in this genome:
- Assimilatory nitrate reduction, nitrate => ammonia (M00531)
